bin_38 (msysbio/microbetag): Cholesterol degradation
Organism: an organism or community that the file does not name
29 reactions and 1 gene.
The model file names no subsystems; reactions are grouped by the subsystem or pathway that their identifiers have in BiGG, VMH, KEGG or MetaCyc, so a group may be only a fragment of its pathway.

1. MNXR19104 (CHOL1)
   Chsterol c + NAD+ → Cholest-4-en-3-one + H+ + NADH  (cytosol)
   Genes: scnpilot_p_inoc_scaffold_43_319073_320071__

2. MNXR19061 (CYP1)
   Cholest-4-en-3-one + NADH + O2 → H+ + H2O + 26-Hydroxycholest-4-en-3-one + NAD+  (cytosol)

3. CYP2
   26-Hydroxycholest-4-en-3-one + NAD+ → H+ + NADH + 26-Oxocholest-4-en-3-one  (cytosol)

4. CYP3
   H+ + NADH + O2 + 26-Oxocholest-4-en-3-one → 26-Carboxycholest-4-en-3-one + H2O + NAD+  (cytosol)

5. MNXR86378 (FADD17)
   ATP + 26-Carboxycholest-4-en-3-one + CoA + 3 H+ → ADP + CoA-cholest-4-en-3-one C8 side chain + Phosphate  (cytosol)

6. MNXR87732 (FADE281)
   CoA-cholest-4-en-3-one C8 side chain + FAD → CoA-24-ene-cholest-4-en-3-one C8 side chain + FADH2  (cytosol)

7. ECHA191
   CoA-24-ene-cholest-4-en-3-one C8 side chain + H2O ⇌ CoA-24-hydroxy-cholest-4-en-3-one C8 side chain  (cytosol)

8. FADB2
   CoA-24-hydroxy-cholest-4-en-3-one C8 side chain + NAD+ → H+ + NADH + CoA-24-one-cholest-4-en-3-one C8 side chain  (cytosol)

9. MNXR76950 (FADE51)
   CoA + CoA-24-one-cholest-4-en-3-one C8 side chain → CoA-cholest-4-en-3-one C5 side chain + Propanoyl-CoA  (cytosol)

10. MNXR87732 (CHOLCOA)
   CoA-cholest-4-en-3-one C5 side chain + FAD → CoA-22-ene-cholest-4-en-3-one C5 side chain + FADH2  (cytosol)

11. ECHA192
   CoA-22-ene-cholest-4-en-3-one C5 side chain + H2O ⇌ CoA-22-hydroxy-cholest-4-en-3-one C5 side chain  (cytosol)

12. FADB3
   CoA-22-hydroxy-cholest-4-en-3-one C5 side chain + NAD+ → H+ + NADH + CoA-22-one-cholest-4-en-3-one C5 side chain  (cytosol)

13. MNXR22325 (FADE52)
   CoA + CoA-22-one-cholest-4-en-3-one C5 side chain → Acetyl-CoA + CoA-cholest-4-en-3-one C3 side chain  (cytosol)

14. MNXR87738 (FADE282)
   CoA-cholest-4-en-3-one C3 side chain + FAD + H+ → CoA-20-ene-cholest-4-en-3-one C5 side chain + FADH2  (cytosol)

15. ECHA193
   CoA-20-ene-cholest-4-en-3-one C5 side chain + H2O ⇌ CoA-20-hydroxy-cholest-4-en-3-one C5 side chain  (cytosol)

16. MNXR76960 (PRCOA1)
   CoA-20-hydroxy-cholest-4-en-3-one C5 side chain → Androst-4-ene-3,17-dione + 4 H+ + Propanoyl-CoA  (cytosol)

17. MNXR85993 (KSTD)
   Androst-4-ene-3,17-dione + NAD+ → Androsta-1,4-diene-3,17-dione + H+ + NADH  (cytosol)

18. R09860 (KSH)
   Androsta-1,4-diene-3,17-dione + H+ + NADH + O2 → 9alpha-Hydroxyandrosta-1,4-diene-3,17-dione + H2O + NAD+  (cytosol)

19. MNXR19078 (3HSA)
   9alpha-Hydroxyandrosta-1,4-diene-3,17-dione → Secophenol  (cytosol)

20. MNXR75761 (HSA)
   Secophenol + Reduced FMN + O2 → 3,4-Dihydroxy-9,10-secoandrosta-1,3,5(10)-triene-9,17-dione + FMN C17H19N4O9P + H2O  (cytosol)

21. R04597 (HSAC)
   3,4-Dihydroxy-9,10-secoandrosta-1,3,5(10)-triene-9,17-dione + O2 → 9,10-disecoandrosta-1(10),2-dien-4-oate  (cytosol)

22. MNXR76953 (HDAD)
   9,10-disecoandrosta-1(10),2-dien-4-oate + H2O → (2Z,4Z)-2-Hydroxyhexa-2,4-dienoic acid + 3-[(3aS,4S,7aS)-7a-Methyl-1,5-dioxo-octahydro-1H-inden-4-yl]propanoic acid  (cytosol)

23. R09960 (HSAE)
   H2O + (2Z,4Z)-2-Hydroxyhexa-2,4-dienoic acid → 4-Hydroxy-2-oxohexanoic acid + H+  (cytosol)

24. HIPA
   H+ + 3-[(3aS,4S,7aS)-7a-Methyl-1,5-dioxo-octahydro-1H-inden-4-yl]propanoic acid + NADH → 3-[(3aS,4S,7aS)-7a-Methyl-1-hydroxy-5-oxo-octahydro-1H-inden-4-yl]propanoic acid + NAD+  (cytosol)

25. IPDAB
   3-[(3aS,4S,7aS)-7a-Methyl-1-hydroxy-5-oxo-octahydro-1H-inden-4-yl]propanoic acid + ATP + CoA + 3 H+ → 5-hydroxy-3-[(3aS,4S,5R,7aS)-7a-methyl-1,5-dioxo-octahydro-1H-inden-4-yl]propanoyl-CoA + AMP + Diphosphate  (cytosol)

26. MNXR87739 (FADE30)
   5-hydroxy-3-[(3aS,4S,5R,7aS)-7a-methyl-1,5-dioxo-octahydro-1H-inden-4-yl]propanoyl-CoA + FAD → FADH2 + (2E)-3-[(3aS,4S,5R,7aS)-5-hydroxy-7a-methyl-1-oxo-octahydro-1H-inden-4-yl]prop-2-enoyl-CoA  (cytosol)

27. MNXR84970 (ECHA20)
   H2O + (2E)-3-[(3aS,4S,5R,7aS)-5-hydroxy-7a-methyl-1-oxo-octahydro-1H-inden-4-yl]prop-2-enoyl-CoA → 3-[(3aS,4S,5R,7aS)-5-hydroxy-7a-methyl-1-oxo-octahydro-1H-inden-4-yl]-3-hydroxypropanoyl-CoA  (cytosol)

28. MNXR22345 (CHCD)
   3-[(3aS,4S,5R,7aS)-5-hydroxy-7a-methyl-1-oxo-octahydro-1H-inden-4-yl]-3-hydroxypropanoyl-CoA + NAD+ → H+ + 3-[(3aS,4S,5R,7aS)-5-hydroxy-7a-methyl-1-oxo-octahydro-1H-inden-4-yl]-3-oxopropanoyl-CoA + NADH  (cytosol)

29. HIAA
   H2O + 3-[(3aS,4S,5R,7aS)-5-hydroxy-7a-methyl-1-oxo-octahydro-1H-inden-4-yl]-3-oxopropanoyl-CoA → Acetyl-CoA + 3-[(3aS,4S,5R,7aS)-5-hydroxy-7a-methyl-1-oxo-octahydro-1H-indene-4-carboxylate  (cytosol)